SRR9220487.asm1 (Gibbons-Lab/2021_microbiome_course_data): Lipids
Organism: an organism or community that the file does not name
10 reactions and 12 genes.
The model file names no subsystems; reactions are grouped by the subsystem or pathway that their identifiers have in BiGG, VMH, KEGG or MetaCyc, so a group may be only a fragment of its pathway.

1. Acetyl CoA C acyltransferase  decanoyl CoA (ACACT5r_1), EC 2.3.1.16
   Acetyl-CoA + Decanoyl CoA ⇌ 3-Oxododecanoyl-CoA + Coenzyme A  (cytosol)
   Genes: k141_94_78
   Rhea 31183, 31184; KEGG R04742; MetaNetX MNXR95200

2. Acetyl CoA C acyltransferase  dodecanoyl CoA (ACACT6r_1)
   Acetyl-CoA + Dodecanoyl CoA n C120CoA ⇌ 3-Oxotetradecanoyl-CoA + Coenzyme A  (cytosol)
   Genes: k141_94_78
   MetaNetX MNXR95202

3. Acyl CoA dehydrogenase  decanoyl CoA (ACOAD4_1), EC 1.3.99.3
   Decanoyl CoA + Nicotinamide adenine dinucleotide ⇌ Trans-Dec-2-enoyl-CoA + H+ + Nicotinamide adenine dinucleotide - reduced  (cytosol)
   Genes: k141_51_97
   MetaNetX MNXR95312

4. Acyl CoA dehydrogenase  dodecanoyl CoA (ACOAD5_1)
   Dodecanoyl CoA n C120CoA + Nicotinamide adenine dinucleotide ⇌ H+ + Nicotinamide adenine dinucleotide - reduced + Trans Dodec 2 enoyl CoA  (cytosol)
   Genes: k141_51_97
   MetaNetX MNXR95314

5. 3 hydroxyacyl CoA dehydratase  3 hydroxydodecanoyl CoA (ECOAH5_1), EC 4.2.1.17, 4.2.1.74
   (S)-3-Hydroxydodecanoyl-CoA ⇌ H2O + Trans Dodec 2 enoyl CoA  (cytosol)
   Genes: k141_5_7
   Rhea 31075, 31076; KEGG R04170; MetaNetX MNXR97890

6. Acyl-CoA dehydrogenase (hexadecanoyl-CoA) (ACOAD7)
   Nicotinamide adenine dinucleotide + Palmitoyl-CoA (n-C16:0CoA) ⇌ H+ + Trans-Hexadec-2-enoyl-CoA + Nicotinamide adenine dinucleotide - reduced  (cytosol)
   Genes: k141_2_113 or k141_51_97
   Rhea 46072, 46073; MetaNetX MNXR95316

7. 3 hydroxyacyl CoA dehydrogenase  acetoacetyl CoA (HACD1_1), EC 1.1.1.35
   Acetoacetyl-CoA + H+ + Nicotinamide adenine dinucleotide - reduced ⇌ S 3 Hydroxybutyryl CoA + Nicotinamide adenine dinucleotide  (cytosol)
   Genes: k141_5_9
   Rhea 30799, 30800; KEGG R01975; MetaNetX MNXR100541

8. 3 hydroxyacyl CoA dehydratase  3 hydroxybutanoyl CoA (ECOAH1_1), EC 4.2.1.150, 4.2.1.17, 4.2.1.55
   S 3 Hydroxybutyryl CoA ⇌ Crotonoyl-CoA + H2O  (cytosol)
   Genes: k141_5_7
   Rhea 26558, 26559; KEGG R03026; MetaNetX MNXR97883

9. 3 hydroxyacyl CoA dehydrogenase (HACOADr)
   3-Hydroxy-2-methylpropanoate + Nicotinamide adenine dinucleotide → H+ + S Methylmalonate semialdehyde + Nicotinamide adenine dinucleotide - reduced  (cytosol)
   Genes: k141_5_9
   MetaNetX MNXR100553

10. B-ketoacyl synthetase (n-C14:0) (KAS2), EC 2.3.1.41
   Acetyl-CoA + 17 H+ + 6 Malonyl CoA + 12 Nicotinamide adenine dinucleotide phosphate - reduced → 6 CO2 + 7 Coenzyme A + 5 H2O + 12 Nicotinamide adenine dinucleotide phosphate + Tetradecanoate (n-C14:0)  (cytosol)
   Genes: (k141_120_78 and k141_13_58 and k141_13_60 and k141_13_61 and k141_13_62) or (k141_114_40 and k141_13_58 and k141_13_60 and k141_13_61 and k141_13_62 and k141_91_97)
   MetaNetX MNXR100917